One subsystem of bin26.mdl (vicru93/Community-scale-metabolic-modelling-in-AD), a genome-scale metabolic model of an organism or community that the file does not name: 3 reactions and 8 genes.
The model file names no subsystems; reactions are grouped by the subsystem or pathway that their identifiers have in BiGG, VMH, KEGG or MetaCyc, so a group may be only a fragment of its pathway.

1. FTRMBARK-RXN, EC 2.3.1.-
   5-formyl-H4SPT + Methanofurans -> H+ + tetrahydrosarcinapterin + Formyl-methanofurans  (cytosol)
   Genes: bin26.fa_assembly.RAST.CDS.1842 and bin26.fa_assembly.RAST.CDS.1571 and bin26.fa_assembly.RAST.CDS.1842_mRNA and bin26.fa_assembly.RAST.CDS.1571_mRNA

2. MERMBARK-RXN, EC 1.5.98.-, 1.5.99.-
   H+ + 1-[4-({(1R)-1-[(6S,7S)-2-amino-5,7-dimethyl-4-oxo-3,4,5,6,7,8-hexahydropteridin-6-yl]ethyl}amino)phenyl]-5-O-[5-O-({[(2S)-4-carboxylato-1-{[(1S)-1,3-dicarboxylatopropyl]amino}-1-oxobutan-2-yl]oxy}phosphinato)-alpha-DD-ribofuranosyl]-1-deoxy-D-ribitol + Oxidized-Factor-F420 <-> 5,10-Methylene-H4SPT + Reduced-Factor-F420  (cytosol)
   Genes: bin26.fa_assembly.RAST.CDS.1750_mRNA and bin26.fa_assembly.RAST.CDS.1750

3. MTDMBARK-RXN, EC 1.5.99.-
   2 H+ + 5,10-Methylene-H4SPT + Oxidized-Factor-F420 <-> methenyl-tetrahydrosarcinapterin + Reduced-Factor-F420  (cytosol)
   Genes: bin26.fa_assembly.RAST.CDS.1011_mRNA and bin26.fa_assembly.RAST.CDS.1011

Subsystem: methyl-coenzyme M oxidation to CO2